One subsystem of AGORA2 Enterococcus faecium 7430166 3, a genome-scale metabolic model of Enterococcus faecium 7430166 3, version 2.01: 6 reactions and 6 genes.

1. glutamate racemase, EC 5.1.1.3
   D-Glutamate ⇌ L-glutamate  (cytosol)
   Genes: 1157424.3.1562.peg

2. L-Alanine Transaminase, EC 2.6.1.2
   2-Oxoglutarate + L-alanine ⇌ L-glutamate + Pyruvate  (cytosol)
   Genes: 1157424.3.1679.peg

3. Glutamine Synthetase, EC 6.3.1.2
   ATP + L-glutamate + Ammonium → ADP + L-glutamine + H+ + phosphate  (cytosol)
   Genes: 1157424.3.819_18.peg

4. glutaminase, EC 1.4.1.13, 1.4.7.1, 3.5.1.2, 3.5.1.38, 4.3.3.6, 6.3.4.2, 6.3.5.2, 6.3.5.4, 6.3.5.5
   L-glutamine + H2O → L-glutamate + Ammonium  (cytosol)
   Genes: 1157424.3.1385.peg

5. Glutamate Decarboxylase, EC 4.1.1.15
   L-glutamate + H+ → 4-Aminobutanoate + CO2  (cytosol)
   Genes: SEO_RS04545

6. glutamate dehydrogenase (NADP), EC 1.4.1.4
   L-glutamate + H2O + NADP+ ⇌ 2-Oxoglutarate + H+ + NADPH + Ammonium  (cytosol)
   Genes: 1157424.3.1061_8.peg

Subsystem: Glutamate metabolism